One subsystem of 1496.5991.PATRIC.KEGGprot.bhi (csbl/cdifficile_diet_interactions), a genome-scale metabolic model of an organism or community that the file does not name: 3 reactions and 6 genes.
The model file names no subsystems; reactions are grouped by the subsystem or pathway that their identifiers have in BiGG, VMH, KEGG or MetaCyc, so a group may be only a fragment of its pathway.
The model names genes by KEGG entries, such as psyt:DSAG12_01122. These are probably homologs, not this organism's own genes.

- Myristoyl-CoA + O2 => (2E)-Tetradecenoyl-CoA + H2O2 in the cytosol. Acyl-Coa Oxidase (EC 1.3.3.6), encoded by psyt:DSAG12_01122.
- O2 + Palmitoyl-CoA => (2E)-Hexadecenoyl-CoA + H2O2 in the cytosol. Acyl-Coa Oxidase (EC 1.3.3.6), encoded by psyt:DSAG12_01122.
- Hexanoyl-CoA + O2 => (2E)-Hexenoyl-CoA + H2O2 in the cytosol. Acyl-Coa Oxidase (EC 1.3.3.6), encoded by psyt:DSAG12_01122 or nth:Nther_1881 or fnu:FN1424 or cdf:CD630_10540 or acac:EYQ97_00785 or ctc:CTC_01387.

Genes: psyt:DSAG12_01122, nth:Nther_1881, fnu:FN1424, cdf:CD630_10540, acac:EYQ97_00785, ctc:CTC_01387

Subsystem: fatty acid beta-oxidation II (peroxisome)